# Nucleotide metabolism - Anarhichas minor (spotted wolffish)
KEGG pathway amir01232
Organism: Anarhichas minor (spotted wolffish) (Eukaryotes > Animals > Fishes > other Teleostei)
The steps and any description are KEGG's general ones. This genome's genes are matched to them by orthology.
Only part of this genome's gene assignments is listed here.
Class: Pathway map

[Pyrimidine ribonucleotide biosynthesis, UMP => UDP/UTP,CDP/CTP (module M00052, complete in this genome)]
(1) UMP <=> UDP. ATP + UMP <=> ADP + UDP (R00158, EC 2.7.4.14). Catalysed by UMP-CMP kinase: cmpk1 (142955921).
(2) UDP <=> UTP. ATP + UDP <=> ADP + UTP (R00156, EC 2.7.4.6). Catalysed by nucleoside-diphosphate kinase: 142937884, nme2a (142951500).
(3) UTP => CTP. ATP + UTP + Ammonia <=> ADP + Orthophosphate + CTP (R00571, EC 6.3.4.2). Catalysed by CTP synthase: 142965674, ctps1a (142972023). Alternatively: ATP + UTP + L-Glutamine + H2O <=> ADP + Orthophosphate + CTP + L-Glutamate (R00573, EC 6.3.4.2). Catalysed by CTP synthase: 142965674, ctps1a.
(4) CTP <=> CDP. ATP + CDP <=> ADP + CTP (R00570, EC 2.7.4.6). Catalysed by nucleoside-diphosphate kinase: 142937884, nme2a.

[Adenine ribonucleotide biosynthesis, IMP => ADP,ATP (module M00049, complete in this genome)]
(1) IMP => N6-(1,2-Dicarboxyethyl)-AMP. GTP + IMP + L-Aspartate <=> GDP + Orthophosphate + N6-(1,2-Dicarboxyethyl)-AMP (R01135, EC 6.3.4.4). Catalysed by adenylosuccinate synthase: adss2 (142931649), adss2l (142960056), adss1 (142967981).
(2) N6-(1,2-Dicarboxyethyl)-AMP => AMP. N6-(1,2-Dicarboxyethyl)-AMP <=> Fumarate + AMP (R01083, EC 4.3.2.2). Catalysed by adenylosuccinate lyase: adsl (142943451).
(3) AMP <=> ADP. ATP + AMP <=> 2 ADP (R00127, EC 2.7.4.3). Catalysed by adenylate kinase: ak6 (142933853).
(4) ADP <=> ATP. ATP + NDP <=> ADP + Nucleoside triphosphate (R00331, EC 2.7.4.6). Catalysed by nucleoside-diphosphate kinase: 142937884, nme2a.

[Deoxyribonucleotide biosynthesis, ADP/GDP/CDP/UDP => dATP/dGTP/dCTP/dUTP (module M00053, partly present)]
(1) ADP => dADP. dADP + Thioredoxin disulfide + H2O <=> Thioredoxin + ADP (R02017, EC 1.17.4.1). Catalysed by ribonucleoside-diphosphate reductase subunit M2: rrm2b (142965080), 142971555, rrm2 (142971608).
(2) dADP <=> dATP. ATP + dADP <=> ADP + dATP (R01137, EC 2.7.4.6). Catalysed by nucleoside-diphosphate kinase: 142937884, nme2a.
(3) New starting compound: GDP => dGDP. dGDP + Thioredoxin disulfide + H2O <=> GDP + Thioredoxin (R02019, EC 1.17.4.1). Catalysed by ribonucleoside-diphosphate reductase subunit M2: rrm2b, 142971555, rrm2.
(4) dGDP <=> dGTP. ATP + dGDP <=> ADP + dGTP (R01857, EC 2.7.4.6). Catalysed by nucleoside-diphosphate kinase: 142937884, nme2a.
(5) New starting compound: CDP => dCDP. dCDP + Thioredoxin disulfide + H2O <=> Thioredoxin + CDP (R02024, EC 1.17.4.1). Catalysed by ribonucleoside-diphosphate reductase subunit M2: rrm2b, 142971555, rrm2.
(6) dCDP <=> dCTP. ATP + dCDP <=> ADP + dCTP (R02326, EC 2.7.4.6). Catalysed by nucleoside-diphosphate kinase: 142937884, nme2a.
(7) New starting compound: UDP <=> dUDP. dUDP + Thioredoxin disulfide + H2O <=> Thioredoxin + UDP (R02018, EC 1.17.4.1). Catalysed by ribonucleoside-diphosphate reductase subunit M2: rrm2b, 142971555, rrm2.
(8) dUDP <=> dUTP. ATP + dUDP <=> ADP + dUTP (R02331, EC 2.7.4.6). Catalysed by nucleoside-diphosphate kinase: 142937884, nme2a.

[Guanine ribonucleotide biosynthesis, IMP => GDP,GTP (module M00050, partly present)]
(1) IMP => Xanthosine 5'-phosphate. Reaction R01130.
(2) Xanthosine 5'-phosphate => GMP. ATP + Xanthosine 5'-phosphate + Ammonia <=> AMP + Diphosphate + GMP (R01230, EC 6.3.5.2). Catalysed by GMP synthase (glutamine-hydrolysing): gmps (142958874). Alternatively: ATP + Xanthosine 5'-phosphate + L-Glutamine + H2O <=> AMP + Diphosphate + GMP + L-Glutamate (R01231, EC 6.3.5.2). Catalysed by GMP synthase (glutamine-hydrolysing): gmps.
(3) GMP <=> GDP. Reaction R00332.
(4) GDP <=> GTP. ATP + GDP <=> ADP + GTP (R00330, EC 2.7.4.6). Catalysed by nucleoside-diphosphate kinase: 142937884, nme2a.

[Further reactions]
* dTMP => dTDP. ATP + dTMP <=> ADP + dTDP (R02094, EC 2.7.4.9). Catalysed by dTMP kinase: dtymk (142935170).
* dTDP <=> dTTP. ATP + dTDP <=> ADP + dTTP (R02093, EC 2.7.4.6). Catalysed by nucleoside-diphosphate kinase: 142937884, nme2a.
* IMP => Inosine. IMP + H2O <=> Inosine + Orthophosphate (R01126, EC 3.1.3.5). Catalysed by 5'-nucleotidase: 142942244, nt5c2a (142943983), nt5c2l1 (142947726), nt5c2b (142948493), 142968299, nt5c1aa (142971957).
* AMP => Adenosine. AMP + H2O <=> Adenosine + Orthophosphate (R00183, EC 3.1.3.5). Catalysed by 5'-nucleotidase: 142942244, nt5c2a, nt5c2l1, nt5c2b, 142968299, nt5c1aa.
* Hypoxanthine => Xanthine. Hypoxanthine + NAD+ + H2O <=> Xanthine + NADH + H+ (R01768, EC 1.17.1.4). Catalysed by xanthine dehydrogenase/oxidase: xdh (142952888).
* Hypoxanthine => Xanthine. Hypoxanthine + Oxygen + H2O <=> Xanthine + Hydrogen peroxide (R01769, EC 1.17.3.2). Catalysed by xanthine dehydrogenase/oxidase: xdh.
* GMP => Guanosine. GMP + H2O <=> Guanosine + Orthophosphate (R01227, EC 3.1.3.5). Catalysed by 5'-nucleotidase: 142942244, nt5c2a, nt5c2l1, nt5c2b, 142968299, nt5c1aa.
* Adenine <=> AMP. AMP + Diphosphate <=> Adenine + 5-Phospho-alpha-D-ribose 1-diphosphate (R00190, EC 2.4.2.7). Catalysed by adenine phosphoribosyltransferase: aprt (142932761).
* Hypoxanthine => IMP. IMP + Diphosphate <=> Hypoxanthine + 5-Phospho-alpha-D-ribose 1-diphosphate (R01132, EC 2.4.2.8). Catalysed by hypoxanthine phosphoribosyltransferase: hprt1l (142947401), hprt1 (142963206).
* GDP => GMP. GDP + H2O <=> GMP + Orthophosphate (R00328, EC 3.6.1.6). Catalysed by ectonucleoside triphosphate diphosphohydrolase 4: entpd4 (142964520).
* GMP => IMP. IMP + Ammonia + NADP+ <=> GMP + NADPH + H+ (R01134, EC 1.7.1.7). Catalysed by GMP reductase: gmpr2 (142950928), 142956066, gmpr (142964931).
* dGMP => Deoxyguanosine. dGMP + H2O <=> Deoxyguanosine + Orthophosphate (R01968, EC 3.1.3.5, 3.1.3.89). Catalysed by 5'-nucleotidase: 142942244, nt5c2a, nt5c2l1, nt5c2b, 142968299, nt5c1aa; 5'-deoxynucleotidase: hddc2 (142942326).
* Guanine => GMP. GMP + Diphosphate <=> Guanine + 5-Phospho-alpha-D-ribose 1-diphosphate (R01229, EC 2.4.2.8). Catalysed by hypoxanthine phosphoribosyltransferase: hprt1l, hprt1.
* UMP => Uridine. UMP + H2O <=> Uridine + Orthophosphate (R00963, EC 3.1.3.5). Catalysed by 5'-nucleotidase: 142942244, nt5c2a, nt5c2l1, nt5c2b, 142968299, nt5c1aa.
* Uridine => UMP. ATP + Uridine <=> ADP + UMP (R00964, EC 2.7.1.48). Catalysed by uridine kinase: 142941679, uck1 (142944969), uck2b (142955909), uckl1b (142959634), uckl1a (142960719), uck2a (142967845).
* Uridine => UMP. GTP + Uridine <=> GDP + UMP (R00968, EC 2.7.1.48). Catalysed by uridine kinase: 142941679, uck1, uck2b, uckl1b, uckl1a, uck2a.
* Uridine <=> Uracil. Uridine + Orthophosphate <=> Uracil + alpha-D-Ribose 1-phosphate (R01876, EC 2.4.2.3). Catalysed by uridine phosphorylase: upp2 (142968406), upp1 (142969143).
* CMP => Cytidine. CMP + H2O <=> Cytidine + Orthophosphate (R00511, EC 3.1.3.5). Catalysed by 5'-nucleotidase: 142942244, nt5c2a, nt5c2l1, nt5c2b, 142968299, nt5c1aa.
* Cytidine => CMP. ATP + Cytidine <=> ADP + CMP (R00513, EC 2.7.1.48). Catalysed by uridine kinase: 142941679, uck1, uck2b, uckl1b, uckl1a, uck2a.
* CMP <=> CDP. ATP + CMP <=> ADP + CDP (R00512, EC 2.7.4.14). Catalysed by UMP-CMP kinase: cmpk1.
* Cytidine => CMP. GTP + Cytidine <=> GDP + CMP (R00517, EC 2.7.1.48). Catalysed by uridine kinase: 142941679, uck1, uck2b, uckl1b, uckl1a, uck2a.
* Cytidine => Uridine. Cytidine + H2O <=> Uridine + Ammonia (R01878, EC 3.5.4.5). Catalysed by cytidine deaminase: 142950963.
* dUMP => dUDP. ATP + dUMP <=> ADP + dUDP (R02098, EC 2.7.4.9). Catalysed by dTMP kinase: dtymk.
* dUMP => Deoxyuridine. dUMP + H2O <=> Deoxyuridine + Orthophosphate (R02102, EC 3.1.3.5, 3.1.3.89). Catalysed by 5'-nucleotidase: 142942244, nt5c2a, nt5c2l1, nt5c2b, 142968299, nt5c1aa; 5'-deoxynucleotidase: hddc2.
* Deoxyuridine => dUMP. ATP + Deoxyuridine <=> ADP + dUMP (R02099, EC 2.7.1.21). Catalysed by thymidine kinase: tk1 (142948478).
* dCMP => Deoxycytidine. dCMP + H2O <=> Deoxycytidine + Orthophosphate (R01664, EC 3.1.3.5, 3.1.3.89). Catalysed by 5'-nucleotidase: 142942244, nt5c2a, nt5c2l1, nt5c2b, 142968299, nt5c1aa; 5'-deoxynucleotidase: hddc2.
* dCMP <=> dCDP. ATP + dCMP <=> ADP + dCDP (R01665, EC 2.7.4.14). Catalysed by UMP-CMP kinase: cmpk1.
* Deoxycytidine => Deoxyuridine. Deoxycytidine + H2O <=> Deoxyuridine + Ammonia (R02485, EC 3.5.4.5). Catalysed by cytidine deaminase: 142950963.
* dTMP => Thymidine. dTMP + H2O <=> Thymidine + Orthophosphate (R01569, EC 3.1.3.5, 3.1.3.89). Catalysed by 5'-nucleotidase: 142942244, nt5c2a, nt5c2l1, nt5c2b, 142968299, nt5c1aa; 5'-deoxynucleotidase: hddc2.
* Thymidine => dTMP. ATP + Thymidine <=> ADP + dTMP (R01567, EC 2.7.1.21). Catalysed by thymidine kinase: tk1.
* Thymidine <=> Thymine. Thymidine + Orthophosphate <=> Thymine + 2-Deoxy-D-ribose 1-phosphate (R01570, EC 2.4.2.4). Catalysed by thymidine phosphorylase: tymp (142971157).
* Adenosine <=> AMP. ATP + Adenosine <=> ADP + AMP (R00185, EC 2.7.1.20). Catalysed by adenosine kinase: adka (142932974), adkb (142951932).
* Xanthine => Xanthosine 5'-phosphate. Xanthosine 5'-phosphate + Diphosphate <=> Xanthine + 5-Phospho-alpha-D-ribose 1-diphosphate (R02142, EC 2.4.2.8). Catalysed by hypoxanthine phosphoribosyltransferase: hprt1l, hprt1.
* Xanthosine 5'-phosphate => Xanthosine. Xanthosine 5'-phosphate + H2O <=> Xanthosine + Orthophosphate (R02719, EC 3.1.3.5). Catalysed by 5'-nucleotidase: 142942244, nt5c2a, nt5c2l1, nt5c2b, 142968299, nt5c1aa.
* dIDP <=> dITP. ATP + dIDP <=> ADP + dITP (R03530, EC 2.7.4.6). Catalysed by nucleoside-diphosphate kinase: 142937884, nme2a.
* 2'-Deoxyinosine 5'-phosphate => Deoxyinosine. 2'-Deoxyinosine 5'-phosphate + H2O <=> Deoxyinosine + Orthophosphate (R12958, EC 3.1.3.5, 3.1.3.89). Catalysed by 5'-nucleotidase: 142942244, nt5c2a, nt5c2l1, nt5c2b, 142968299, nt5c1aa; 5'-deoxynucleotidase: hddc2.
* IDP <=> ITP. ATP + IDP <=> ADP + ITP (R00722, EC 2.7.4.6). Catalysed by nucleoside-diphosphate kinase: 142937884, nme2a.
* IDP => IMP. IDP + H2O <=> IMP + Orthophosphate (R00961, EC 3.6.1.6). Catalysed by ectonucleoside triphosphate diphosphohydrolase 4: entpd4.
* dAMP <=> dADP. ATP + dAMP <=> ADP + dADP (R01547, EC 2.7.4.3). Catalysed by adenylate kinase: ak6.
* dAMP => Deoxyadenosine. dAMP + H2O <=> Deoxyadenosine + Orthophosphate (R02088, EC 3.1.3.5, 3.1.3.89). Catalysed by 5'-nucleotidase: 142942244, nt5c2a, nt5c2l1, nt5c2b, 142968299, nt5c1aa; 5'-deoxynucleotidase: hddc2.

[Modules complete in this genome]
* Adenine ribonucleotide biosynthesis, IMP => ADP,ATP (M00049)
* Pyrimidine ribonucleotide biosynthesis, UMP => UDP/UTP,CDP/CTP (M00052)
